One subsystem of 364410.3 (emmamglass/ProbioticsAndWomensHealth), a genome-scale metabolic model of Granulibacter bethesdensis: 36 reactions and 36 genes.
The model file names no subsystems; reactions are grouped by the subsystem or pathway that their identifiers have in BiGG, VMH, KEGG or MetaCyc, so a group may be only a fragment of its pathway.
The model names genes by KEGG entries, such as gbh:GbCGDNIH2_2018. These are probably homologs, not this organism's own genes.

1. ODCase, EC 4.1.1.23
   Orotidylic acid + H+ => UMP + CO2  (cytosol)
   Genes: gbh:GbCGDNIH2_2018

2. Ump Kinase, EC 2.7.4.14, 2.7.4.22, 2.7.4.4
   ATP + H+ + UMP <=> ADP + UDP  (cytosol)
   Genes: gbe:GbCGDNIH1_2024 or gbc:GbCGDNIH3_0934

3. CARBPSYN-RXN, EC 6.3.5.5
   H2O + 2 ATP + L-Glutamine + H2CO3 => Carbamoylphosphate + 2 ADP + Phosphate + L-Glutamate + 2 H+  (cytosol)
   Genes: gbc:GbCGDNIH3_2286 or gbc:GbCGDNIH3_2288 or haxi:HAALTHF_04080n

4. ASPCARBTRANS-RXN, EC 2.1.3.2
   L-Aspartate + Carbamoylphosphate => Phosphate + H+ + N-Carbamoyl-L-aspartate  (cytosol)
   Genes: gbh:GbCGDNIH2_0809

5. Dihydroorotase, EC 3.5.2.3
   N-Carbamoyl-L-aspartate + H+ <=> S-Dihydroorotate + H2O  (cytosol)
   Genes: gbs:GbCGDNIH4_2291 or gbs:GbCGDNIH4_0807

6. (S)-dihydroorotate:quinone oxidoreductase, EC 1.3.5.2
   S-Dihydroorotate + Chinone <=> Orotate + Quinol  (cytosol)
   Genes: gbc:GbCGDNIH3_1881

7. OPRT, EC 2.4.2.10
   PPi + H+ + Orotidylic acid <=> PRPP + Orotate  (cytosol)
   Genes: gbe:GbCGDNIH1_0893

8. UMP diphosphorylase, EC 2.4.2.9
   Uracil + PRPP => PPi + H+ + UMP  (cytosol)
   Genes: gbs:GbCGDNIH4_2367

9. Deoxycytidine aminohydrolase, EC 3.5.4.14, 3.5.4.5
   Deoxycytidine + H2O + H+ <=> Deoxyuridine + NH3  (cytosol)
   Genes: gbe:GbCGDNIH1_1383

10. Cytidine Deaminase, EC 3.5.4.5
   Cytidine + H2O + H+ <=> Uridine + NH3  (cytosol)
   Genes: gbe:GbCGDNIH1_1383

11. ATP:UDP phosphotransferase, EC 2.7.4.6
   ATP + UDP <=> ADP + UTP  (cytosol)
   Genes: gbe:GbCGDNIH1_2039

12. CTP synthase, EC 6.3.4.2
   UTP + H2O + ATP + L-Glutamine => CTP + ADP + Phosphate + L-Glutamate + 2 H+  (cytosol)
   Genes: gbs:GbCGDNIH4_0828

13. ATP:CDP phosphotransferase, EC 2.7.4.6
   CDP + ATP <=> ADP + CTP  (cytosol)
   Genes: gbe:GbCGDNIH1_2039

14. Ctp Diphosphohydrolase (Diphosphate-Forming), EC 3.6.1.-, 3.6.1.65, 3.6.1.8
   CTP + H2O => PPi + CMP + 2 H+  (cytosol)
   Genes: gbe:GbCGDNIH1_1126

15. CTP aminohydrolase, EC 3.5.4.13
   H2O + CTP + H+ <=> NH3 + UTP  (cytosol)
   Genes: gbe:GbCGDNIH1_1038

16. Utp:Ammonia Ligase (Adp-Forming), EC 6.3.4.2
   NH3 + ATP + UTP => ADP + Phosphate + CTP + 2 H+  (cytosol)
   Genes: gbs:GbCGDNIH4_0828

17. Uridine triphosphate pyrophosphohydrolase, EC 3.6.1.19, 3.6.1.8
   H2O + UTP => PPi + 2 H+ + UMP  (cytosol)
   Genes: gbe:GbCGDNIH1_1126

18. Atp:2'-Deoxy-5-Hydroxymethylcytidine-5'-Diphosphate Phosphotransferase, EC 2.7.4.6
   2'-Deoxy-5-hydroxymethylcytidine-5'-diphosphate + ATP <=> 2'-Deoxy-5-hydroxymethylcytidine-5'-triphosphate + ADP  (cytosol)
   Genes: gbe:GbCGDNIH1_2039

19. Udpglucose Pyrophosphohydrolase, EC 3.6.1.45, 3.6.1.8, 3.6.1.9
   H2O + UDP-glucose => 2 H+ + Glucose-1-phosphate + UMP  (cytosol)
   Genes: gbe:GbCGDNIH1_1126

20. Cytidylate Kinase, EC 2.7.4.14, 2.7.4.25
   ATP + CMP + H+ <=> ADP + CDP  (cytosol)
   Genes: gbe:GbCGDNIH1_2024

21. 2'-Deoxycytidine diphosphate:oxidized-thioredoxin 2'-oxidoreductase, EC 1.17.4.1
   CDP + trdrd <=> H2O + dCDP + trdox  (cytosol)
   Genes: gbe:GbCGDNIH1_0888 or gbc:GbCGDNIH3_0887 or gbc:GbCGDNIH3_1737

22. Dcdp Phosphotransferase, EC 2.7.4.6
   dCDP + ATP <=> dCTP + ADP  (cytosol)
   Genes: gbe:GbCGDNIH1_2039

23. Dctp Deaminase, EC 3.5.4.13
   H2O + H+ + dCTP <=> NH3 + dUTP  (cytosol)
   Genes: gbe:GbCGDNIH1_1038

24. Dudp Phosphotransferase, EC 2.7.4.6
   dUDP + ATP <=> dUTP + ADP  (cytosol)
   Genes: gbe:GbCGDNIH1_2039

25. Dutp Pyrophosphatase, EC 3.6.1.19, 3.6.1.23
   H2O + dUTP => dUMP + PPi + 2 H+  (cytosol)
   Genes: gct:GC56T3_0826 or gbe:GbCGDNIH1_0026 or gbe:GbCGDNIH1_0156

26. 5,10-Methylenetetrahydrofolate,Nadph:Dump C-Methyltransferase, EC 2.1.1.148
   5-10-Methylenetetrahydrofolate + dUMP + FADH2 <=> dTMP + FAD + Tetrahydrofolate  (cytosol)
   Genes: gbc:GbCGDNIH3_1809

27. Thymidylate Kinase, EC 2.7.4.12, 2.7.4.13, 2.7.4.9
   ATP + H+ + dTMP <=> ADP + dTDP  (cytosol)
   Genes: gbe:GbCGDNIH1_1075

28. Dtdp Phosphotransferase, EC 2.7.4.6
   dTDP + ATP <=> TTP + ADP  (cytosol)
   Genes: gbe:GbCGDNIH1_2039

29. ATP:dUMP phosphotransferase, EC 2.7.4.4, 2.7.4.9
   ATP + H+ + dUMP <=> ADP + dUDP  (cytosol)
   Genes: gbe:GbCGDNIH1_1075

30. 2'-Deoxyuridine 5'-diphosphate:oxidized-thioredoxin, EC 1.17.4.1
   UDP + trdrd <=> H2O + dUDP + trdox  (cytosol)
   Genes: gbe:GbCGDNIH1_0888 or gbc:GbCGDNIH3_0887 or gbc:GbCGDNIH3_1737

31. Thioredoxin Reductase (Nadph), EC 1.6.4.5, 1.8.1.9
   trdox + NADPH + H+ <=> trdrd + NADP  (cytosol)
   Genes: gbs:GbCGDNIH4_0720 or ipo:Ilyop_2474 or hea:HL652_16490 or psim:KR76_26690 or gwc:GWCH70_2182 or gbe:GbCGDNIH1_2006 or goq:ACH46_10195

32. Cytidylate Kinase, EC 2.7.4.14, 2.7.4.25
   dCMP + ATP + H+ <=> ADP + dCDP  (cytosol)
   Genes: gbe:GbCGDNIH1_2024

33. Beta-ureidopropionase, EC 3.5.1.6
   3-Ureidopropanoate + H2O + 2 H+ => CO2 + NH3 + beta-Alanine  (cytosol)
   Genes: gbc:GbCGDNIH3_0310

34. 3-Ureidoisobutyrate amidohydrolase, EC 3.5.1.6
   3-Ureidoisobutyrate + H2O + 2 H+ => L-3-Amino-isobutyrate + CO2 + NH3  (cytosol)
   Genes: gbc:GbCGDNIH3_0310

35. 3-Hydroxypropionate:Nadp+ Oxidoreductase, EC 1.1.1.-, 1.1.1.298
   Hydracrylic acid + NADP <=> 3-Oxopropanoate + NADPH + H+  (cytosol)
   Genes: gbh:GbCGDNIH2_2361 or gbc:GbCGDNIH3_1742

36. Uracil,Fmnh2:Oxygen Oxidoreductase (Uracil Hydroxylating, Ring-Opening), EC 1.14.99.46
   O2 + Uracil + FMNH2 => (2Z)-3-(carbamoylamino)prop-2-eneperoxoic acid + FMN  (cytosol)
   Genes: gbc:GbCGDNIH3_0381

Genes: gbs:GbCGDNIH4_0828, gbs:GbCGDNIH4_0720, ipo:Ilyop_2474, hea:HL652_16490, psim:KR76_26690, gwc:GWCH70_2182, gbe:GbCGDNIH1_2006, goq:ACH46_10195, gbh:GbCGDNIH2_2018, gbc:GbCGDNIH3_2286, gbc:GbCGDNIH3_2288, haxi:HAALTHF_04080n, gbe:GbCGDNIH1_1383, gbe:GbCGDNIH1_2039, gbs:GbCGDNIH4_2291, gbs:GbCGDNIH4_0807, gbc:GbCGDNIH3_1881, gbe:GbCGDNIH1_1126, gct:GC56T3_0826, gbe:GbCGDNIH1_0026, gbe:GbCGDNIH1_0156, gbh:GbCGDNIH2_0809, gbe:GbCGDNIH1_2024, gbc:GbCGDNIH3_0934, gbc:GbCGDNIH3_1809, gbe:GbCGDNIH1_1038, gbc:GbCGDNIH3_0310, gbe:GbCGDNIH1_0888, gbc:GbCGDNIH3_0887, gbc:GbCGDNIH3_1737, gbh:GbCGDNIH2_2361, gbc:GbCGDNIH3_1742, gbs:GbCGDNIH4_2367, gbe:GbCGDNIH1_1075, gbe:GbCGDNIH1_0893, gbc:GbCGDNIH3_0381

Subsystem: Pyrimidine metabolism